# De Novo Triacylglycerol Biosynthesis TG(20:3(5Z,8Z,11Z)/18:3(6Z,9Z,12Z)/22:2(13Z,16Z)) (PW138318)

Organism: Mus musculus
Category: Metabolic
Propagated by homology from PW024115

## Reactions among these elements
1. Dihydroxyacetone phosphate + NADH => Glycerol 3-phosphate + NAD; catalyst: Glycerol-3-phosphate dehydrogenase [NAD(+)], cytoplasmic (Gpd1)
2. Meadoyl-CoA + Glycerol 3-phosphate => Coenzyme A + LysoPA(20:3(5Z,8Z,11Z)/0:0); catalyst: Glycerol-3-phosphate acyltransferase (Gpam)
3. LysoPA(20:3(5Z,8Z,11Z)/0:0) + γ-Linolenoyl-CoA => Coenzyme A + PA(20:3(5Z,8Z,11Z)/18:3(6Z,9Z,12Z)); catalyst: 1-Acyl-sn-glycerol-3-phosphate acyltransferase
4. PA(20:3(5Z,8Z,11Z)/18:3(6Z,9Z,12Z)) + Water => DG(20:3(5Z,8Z,11Z)/18:3(6Z,9Z,12Z)/0:0) + Phosphate; catalyst: Phosphatidate phosphatase
5. DG(20:3(5Z,8Z,11Z)/18:3(6Z,9Z,12Z)/0:0) + Docosadienoyl-CoA => TG(20:3(5Z,8Z,11Z)/18:3(6Z,9Z,12Z)/22:2(13Z,16Z)) + Coenzyme A; catalyst: Diacylglycerol O-acyltransferase

## Proteins
Glycerol-3-phosphate dehydrogenase [NAD(+)], cytoplasmic (Gpd1, P13707); Glycerol-3-phosphate dehydrogenase [NAD(+)], cytoplasmic (Gpd1, Q5DTS5); Glycerol-3-phosphate acyltransferase; 1-acyl-sn-glycerol-3-phosphate acyltransferase

## Genes in the diagram
Gpam, Agpat1, Lpin1, Dgat1

## Metabolites
Coenzyme A; DG(20:3(5Z,8Z,11Z)/18:3(6Z,9Z,12Z)/0:0); Dihydroxyacetone phosphate; Docosadienoyl-CoA; Glycerol 3-phosphate; Hydrogen Ion; LysoPA(20:3(5Z,8Z,11Z)/0:0); Meadoyl-CoA; NAD; NADH; PA(20:3(5Z,8Z,11Z)/18:3(6Z,9Z,12Z)); Phosphate; TG(20:3(5Z,8Z,11Z)/18:3(6Z,9Z,12Z)/22:2(13Z,16Z)); Water; γ-Linolenoyl-CoA

## Description
A triglyceride (TG, triacylglycerol, TAG, or triacylglyceride) is an ester derived from glycerol and three fatty acids. Triglycerides are the main constituents of body fat in humans and other animals, as well as vegetable fat. They are also present in the blood to enable the bidirectional transference of adipose fat and blood glucose from the liver, and are a major component of human skin oils. (Wikipedia) De novo biosynthesis of triglycerides is also known as the phosphatidic acid pathway, and it is mainly associated with the liver and adipose tissue. All membrane-localized enzymes are coloured dark green in the image. First, dihydroxyacetone phosphate (or glycerone phosphate) from glycolysis is used by the cytosolic enzyme glycerol-3-phosphate dehydrogenase [NAD(+)] to synthesize sn-glycerol 3-phosphate. Second, the mitochondrial outer membrane enzyme glycerol-3-phosphate acyltransferase esterifies an acyl-group to the sn-1 position of sn-glycerol 3-phosphate to form 1-acyl-sn-glycerol 3-phosphate (lysophosphatidic acid or LPA). The next three steps are localized to the endoplasmic reticulum membrane. The enzyme 1-acyl-sn-glycerol-3-phosphate acyltransferase converts LPA into phosphatidic acid (1,2-diacyl-sn-glycerol 3-phosphate) by esterifying an acyl-group to the sn-2 position of the glycerol backbone. Next, magnesium-dependent phosphatidate phosphatase catalyzes the conversion of phosphatidic acid into diacylglycerol. Last, the enzyme diacylglycerol O-acyltransferase synthesizes triacylglycerol from diacylglycerol and a fatty acyl-CoA.